Bacteroides coprophilus DSM 18228 (cgj-tang/MAMBO_MCMC_run): Purine catabolism
Organism: Phocaeicola coprophilus DSM 18228 = JCM 13818
4 reactions and 1 gene.
The model file names no subsystems; reactions are grouped by the subsystem or pathway that their identifiers have in BiGG, VMH, KEGG or MetaCyc, so a group may be only a fragment of its pathway.

reaction | equation | compartment | EC | gene rule | PMID
5aizc decarboxylase | 5-amino-1-(5-phospho-D-ribosyl)imidazole-4-carboxylate + proton => 5-amino-1-(5-phospho-D-ribosyl)imidazole + carbon dioxide | cytosol | 4.1.1.21 | 0000000.0.peg.2167 [g17] | -
R06605 (unclear reaction, KEGG) | 5-Hydroxy-2-oxo-4-ureido-2,5-dihydro-1H-imidazole-5-carboxylate + proton => (R)-Allantoin + carbon dioxide | cytosol | - | - | -
2-oxo-4-hydroxy-4-carboxy-5-ureidoimidazoline decarboxylase | 5-Hydroxy-2-oxo-4-ureido-2,5-dihydro-1H-imidazole-5-carboxylate + proton => Allantoin + carbon dioxide | cytosol | 4.1.1.97 | - | -
RE3352 | 5-Hydroxyisourate + Water <=> Allantoin + carbon dioxide | cytosol | 1.1.1.184 | - | -